A KEGG organism pathway
Organism: Synechococcus sp. KORDI-52 (Prokaryotes > Bacteria > Cyanobacteriota > Synechococcus)
Projected from a reference pathway through KEGG orthologs, so not all of it need apply to this organism.

Reactions:
beta-Alanine => Pantothenate. ATP + (R)-Pantoate + beta-Alanine <=> AMP + Diphosphate + Pantothenate (R02473, EC 6.3.2.1). Catalysed by pantoate ligase / CMP/dCMP kinase: KR52_00335.
3-Ureidopropionate <=> beta-Alanine. 3-Ureidopropionate + H2O <=> beta-Alanine + CO2 + Ammonia (R00905, EC 3.5.1.6). Catalysed by beta-ureidopropionase / N-carbamoyl-L-amino-acid hydrolase: KR52_02815.
3-Aminopropanal => beta-Alanine. 3-Aminopropanal + NAD+ + H2O <=> beta-Alanine + NADH + H+ (R00904, EC 1.2.1.3). Catalysed by aldehyde dehydrogenase (NAD+): KR52_14440.
4-Aminobutyraldehyde => 4-Aminobutanoate. 4-Aminobutyraldehyde + NAD+ + H2O <=> 4-Aminobutanoate + NADH + H+ (R02549, EC 1.2.1.3). Catalysed by aldehyde dehydrogenase (NAD+): KR52_14440.

This pathway is beta-Alanine metabolism - Synechococcus sp. KORDI-52.
KEGG pathway synd00410
Class: Metabolism > Metabolism of other amino acids
